ecModel (SysBioChalmers/EnzymeConstrained_humanModels): Miscellaneous (part 2 of 2)
Organism: Homo sapiens
385 reactions and 103 genes.

194. RE2444, EC 2.5.1.18
   H2O + 5-Ht-Moduline => L-Leucyl-L-Serine + L-Alanyl-L-Leucine  (cytosol)

195. RE2444C (reversible), EC 2.5.1.18
   L-Leucyl-L-Serine + L-Alanyl-L-Leucine => H2O + 5-Ht-Moduline  (cytosol)

196. RE3515, EC 1.14.13.30
   3-(Methylthio)Propionate => Methanethiol + Acrylate  (cytosol)

197. RE3515C (reversible), EC 1.14.13.30
   Methanethiol + Acrylate => 3-(Methylthio)Propionate  (cytosol)

198. Band Membrane Protein-Methyltransferase
   SAM + Band Membrane Protein (Universal, Erythrocyte --> 2.1,3,4.1) => H+ + SAH + Band Membrane Protein (Methylated, Universal, Erythrocyte -> 2.1,3,4.1)  (cytosol)

199. Band Membrane Protein-Methyltransferase (reversible)
   H+ + SAH + Band Membrane Protein (Methylated, Universal, Erythrocyte -> 2.1,3,4.1) => SAM + Band Membrane Protein (Universal, Erythrocyte --> 2.1,3,4.1)  (cytosol)

200. Transport of De-Fuc Form of Pa6, Lysosomal
   de-Fuc form of PA6 (wo peptide linkage) [cytosol] => de-Fuc form of PA6 (wo peptide linkage) [lysosome]

201. Transport of De-Fuc Form of Pa6, Lysosomal (reversible)
   de-Fuc form of PA6 (wo peptide linkage) [lysosome] => de-Fuc form of PA6 (wo peptide linkage) [cytosol]

202. (No1)
   H+ [mitochondria] + NADP+ [mitochondria] + 2 reduced ferredoxin [mitochondria] + 5.4897e-06 prot_P22570 [extracellular] => NADPH [mitochondria] + 2 oxidized ferredoxin [mitochondria]
   Genes: FDXR

203. (reversible) (No1)
   NADPH [mitochondria] + 2 oxidized ferredoxin [mitochondria] + 5.4897e-06 prot_P22570 [extracellular] => H+ [mitochondria] + NADP+ [mitochondria] + 2 reduced ferredoxin [mitochondria]
   Genes: FDXR

204. NADH:Ferricytochrome-B5 Oxidoreductase (arm)
   2 ferricytochrome B5 + NADH => pmet_r0023  (cytosol)
   Genes: CYB5R3 or CYB5R1 or CYB5R2

205. NADH:Ferricytochrome-B5 Oxidoreductase (No1)
   9.2593e-07 prot_P00387 [extracellular] + pmet_r0023 [cytosol] => 2 ferrocytochrome B5 [cytosol] + H+ [cytosol] + NAD+ [cytosol]
   Genes: CYB5R3

206. Steroyl Coenzyme A, Hydrogen-Donor:Oxygen Oxidoreductase Polyunsaturated Fatty Acid Biosynthesis (arm)
   2 ferrocytochrome B5 + 2 H+ + O2 + palmitoyl-CoA => pmet_r0510  (cytosol)
   Genes: SCD or SCD5

207. Steroyl Coenzyme A, Hydrogen-Donor:Oxygen Oxidoreductase Polyunsaturated Fatty Acid Biosynthesis (No1)
   0.00079365 prot_O00767 [extracellular] + pmet_r0510 [cytosol] => 2 ferricytochrome B5 [cytosol] + 2 H2O [cytosol] + palmitoleoyl-CoA [cytosol]
   Genes: SCD

208. Steroyl Coenzyme A, Hydrogen-Donor:Oxygen Oxidoreductase Polyunsaturated Fatty Acid Biosynthesis (No2)
   0.00079365 prot_Q86SK9 [extracellular] + pmet_r0510 [cytosol] => 2 ferricytochrome B5 [cytosol] + 2 H2O [cytosol] + palmitoleoyl-CoA [cytosol]
   Genes: SCD5

209. Steroyl Coenzyme A, Hydrogen-Donor:Oxygen Oxidoreductase Polyunsaturated Fatty Acid Biosynthesis (arm)
   2 ferrocytochrome B5 + 2 H+ + O2 + stearoyl-CoA => pmet_r0511  (cytosol)
   Genes: SCD or SCD5

210. Steroyl Coenzyme A, Hydrogen-Donor:Oxygen Oxidoreductase Polyunsaturated Fatty Acid Biosynthesis (No1)
   0.00079365 prot_O00767 [extracellular] + pmet_r0511 [cytosol] => 2 ferricytochrome B5 [cytosol] + 2 H2O [cytosol] + oleoyl-CoA [cytosol]
   Genes: SCD

211. Steroyl Coenzyme A, Hydrogen-Donor:Oxygen Oxidoreductase Polyunsaturated Fatty Acid Biosynthesis (No2)
   0.00079365 prot_Q86SK9 [extracellular] + pmet_r0511 [cytosol] => 2 ferricytochrome B5 [cytosol] + 2 H2O [cytosol] + oleoyl-CoA [cytosol]
   Genes: SCD5

212. NADH:Ferricytochrome-B5 Oxidoreductase (No2)
   9.2593e-07 prot_Q9UHQ9 [extracellular] + pmet_r0023 [cytosol] => 2 ferrocytochrome B5 [cytosol] + H+ [cytosol] + NAD+ [cytosol]
   Genes: CYB5R1

213. NADH:Ferricytochrome-B5 Oxidoreductase (No3)
   9.2593e-07 prot_Q6BCY4 [extracellular] + pmet_r0023 [cytosol] => 2 ferrocytochrome B5 [cytosol] + H+ [cytosol] + NAD+ [cytosol]
   Genes: CYB5R2

214. 2-Amino-4-Hydroxy-6- (Erythro-1, 2, 3-Trihydroxypropyl) Dihydropteridine Triphosphate Phosphohydrolase (Alkaline Optimum) (No1)
   3 H2O + 6-[(1S,2R)-1,2-dihydroxy-3-triphosphooxypropyl]-7,8-dihydropterin + 2.8607e-07 prot_P05186 => dihydroneopterin + 2 H+ + 3 Pi  (extracellular)
   Genes: ALPL

215. 2-Amino-4-Hydroxy-6- (Erythro-1, 2, 3-Trihydroxypropyl) Dihydropteridine Triphosphate Phosphohydrolase (Alkaline Optimum) (reversible) (No1)
   dihydroneopterin + 2 H+ + 3 Pi + 2.8607e-07 prot_P05186 => 3 H2O + 6-[(1S,2R)-1,2-dihydroxy-3-triphosphooxypropyl]-7,8-dihydropterin  (extracellular)
   Genes: ALPL

216. 3, 4-Dihydroxymandelaldehyde:NAD+ Oxidoreductase Tyrosine Metabolism (arm)
   H2O + NAD+ + 3,4-dihydroxymandelaldehyde => pmet_r0752  (mitochondria)
   Genes: ALDH3B1 or ALDH3A1 or ALDH3B2 or ALDH1A3

217. 3, 4-Dihydroxymandelaldehyde:NAD+ Oxidoreductase Tyrosine Metabolism (No1)
   6.132e-06 prot_P43353 [extracellular] + pmet_r0752 [mitochondria] => 2 H+ [mitochondria] + NADH [mitochondria] + 3,4-dihydroxymandelate [mitochondria]
   Genes: ALDH3B1

218. 3, 4-Dihydroxymandelaldehyde:NAD+ Oxidoreductase Tyrosine Metabolism (reversible) (arm)
   2 H+ + NADH + 3,4-dihydroxymandelate => pmet_r0752_REV  (mitochondria)
   Genes: ALDH3B1 or ALDH3A1 or ALDH3B2 or ALDH1A3

219. 3, 4-Dihydroxymandelaldehyde:NAD+ Oxidoreductase Tyrosine Metabolism (reversible) (No1)
   5.2411e-06 prot_P43353 [extracellular] + pmet_r0752_REV [mitochondria] => H2O [mitochondria] + NAD+ [mitochondria] + 3,4-dihydroxymandelaldehyde [mitochondria]
   Genes: ALDH3B1

220. 3, 4-Dihydroxymandelaldehyde:NADP+ Oxidoreductase Tyrosine Metabolism (arm)
   H2O + NADP+ + 3,4-dihydroxymandelaldehyde => pmet_r0753  (mitochondria)
   Genes: ALDH3B1 or ALDH3A1 or ALDH3B2 or ALDH1A3

221. 3, 4-Dihydroxymandelaldehyde:NADP+ Oxidoreductase Tyrosine Metabolism (No1)
   7.1592e-06 prot_P43353 [extracellular] + pmet_r0753 [mitochondria] => 2 H+ [mitochondria] + NADPH [mitochondria] + 3,4-dihydroxymandelate [mitochondria]
   Genes: ALDH3B1

222. 3, 4-Dihydroxymandelaldehyde:NADP+ Oxidoreductase Tyrosine Metabolism (No2)
   7.1592e-06 prot_P30838 [extracellular] + pmet_r0753 [mitochondria] => 2 H+ [mitochondria] + NADPH [mitochondria] + 3,4-dihydroxymandelate [mitochondria]
   Genes: ALDH3A1

223. 3, 4-Dihydroxymandelaldehyde:NADP+ Oxidoreductase Tyrosine Metabolism (No3)
   7.1592e-06 prot_P48448 [extracellular] + pmet_r0753 [mitochondria] => 2 H+ [mitochondria] + NADPH [mitochondria] + 3,4-dihydroxymandelate [mitochondria]
   Genes: ALDH3B2

224. 3, 4-Dihydroxymandelaldehyde:NADP+ Oxidoreductase Tyrosine Metabolism (No4)
   7.1592e-06 prot_P47895 [extracellular] + pmet_r0753 [mitochondria] => 2 H+ [mitochondria] + NADPH [mitochondria] + 3,4-dihydroxymandelate [mitochondria]
   Genes: ALDH1A3

225. 3, 4-Dihydroxymandelaldehyde:NAD+ Oxidoreductase Tyrosine Metabolism (reversible) (No2)
   5.2411e-06 prot_P30838 [extracellular] + pmet_r0752_REV [mitochondria] => H2O [mitochondria] + NAD+ [mitochondria] + 3,4-dihydroxymandelaldehyde [mitochondria]
   Genes: ALDH3A1

226. 3, 4-Dihydroxymandelaldehyde:NAD+ Oxidoreductase Tyrosine Metabolism (reversible) (No3)
   5.2411e-06 prot_P48448 [extracellular] + pmet_r0752_REV [mitochondria] => H2O [mitochondria] + NAD+ [mitochondria] + 3,4-dihydroxymandelaldehyde [mitochondria]
   Genes: ALDH3B2

227. 3, 4-Dihydroxymandelaldehyde:NAD+ Oxidoreductase Tyrosine Metabolism (reversible) (No4)
   5.2411e-06 prot_P47895 [extracellular] + pmet_r0752_REV [mitochondria] => H2O [mitochondria] + NAD+ [mitochondria] + 3,4-dihydroxymandelaldehyde [mitochondria]
   Genes: ALDH1A3

228. 3, 4-Dihydroxymandelaldehyde:NAD+ Oxidoreductase Tyrosine Metabolism (No2)
   6.132e-06 prot_P30838 [extracellular] + pmet_r0752 [mitochondria] => 2 H+ [mitochondria] + NADH [mitochondria] + 3,4-dihydroxymandelate [mitochondria]
   Genes: ALDH3A1

229. 3, 4-Dihydroxymandelaldehyde:NAD+ Oxidoreductase Tyrosine Metabolism (No3)
   6.132e-06 prot_P48448 [extracellular] + pmet_r0752 [mitochondria] => 2 H+ [mitochondria] + NADH [mitochondria] + 3,4-dihydroxymandelate [mitochondria]
   Genes: ALDH3B2

230. 3, 4-Dihydroxymandelaldehyde:NAD+ Oxidoreductase Tyrosine Metabolism (No4)
   6.132e-06 prot_P47895 [extracellular] + pmet_r0752 [mitochondria] => 2 H+ [mitochondria] + NADH [mitochondria] + 3,4-dihydroxymandelate [mitochondria]
   Genes: ALDH1A3

231. 3-Methoxy-4-Hydroxyphenylacetaldehyde:NAD+ Oxidoreductase Tyrosine Metabolism (arm)
   H2O + NAD+ + 3-methoxy-4-hydroxyphenylacetaldehyde => pmet_r0754  (mitochondria)
   Genes: ALDH3B1 or ALDH3A1 or ALDH3B2 or ALDH1A3

232. 3-Methoxy-4-Hydroxyphenylacetaldehyde:NAD+ Oxidoreductase Tyrosine Metabolism (No1)
   6.132e-06 prot_P43353 [extracellular] + pmet_r0754 [mitochondria] => 2 H+ [mitochondria] + NADH [mitochondria] + homovanillate [mitochondria]
   Genes: ALDH3B1

233. 3-Methoxy-4-Hydroxyphenylacetaldehyde:NAD+ Oxidoreductase Tyrosine Metabolism (reversible) (arm)
   2 H+ + NADH + homovanillate => pmet_r0754_REV  (mitochondria)
   Genes: ALDH3B1 or ALDH3A1 or ALDH3B2 or ALDH1A3

234. 3-Methoxy-4-Hydroxyphenylacetaldehyde:NAD+ Oxidoreductase Tyrosine Metabolism (reversible) (No1)
   5.2411e-06 prot_P43353 [extracellular] + pmet_r0754_REV [mitochondria] => H2O [mitochondria] + NAD+ [mitochondria] + 3-methoxy-4-hydroxyphenylacetaldehyde [mitochondria]
   Genes: ALDH3B1

235. 3-Methoxy-4-Hydroxyphenylacetaldehyde:NADP+ Oxidoreductase Tyrosine Metabolism (arm)
   H2O + NADP+ + 3-methoxy-4-hydroxyphenylacetaldehyde => pmet_r0755  (mitochondria)
   Genes: ALDH3B1 or ALDH3A1 or ALDH3B2 or ALDH1A3

236. 3-Methoxy-4-Hydroxyphenylacetaldehyde:NADP+ Oxidoreductase Tyrosine Metabolism (No1)
   7.1592e-06 prot_P43353 [extracellular] + pmet_r0755 [mitochondria] => 2 H+ [mitochondria] + NADPH [mitochondria] + homovanillate [mitochondria]
   Genes: ALDH3B1

237. 3-Methoxy-4-Hydroxyphenylacetaldehyde:NADP+ Oxidoreductase Tyrosine Metabolism (No2)
   7.1592e-06 prot_P30838 [extracellular] + pmet_r0755 [mitochondria] => 2 H+ [mitochondria] + NADPH [mitochondria] + homovanillate [mitochondria]
   Genes: ALDH3A1

238. 3-Methoxy-4-Hydroxyphenylacetaldehyde:NADP+ Oxidoreductase Tyrosine Metabolism (No3)
   7.1592e-06 prot_P48448 [extracellular] + pmet_r0755 [mitochondria] => 2 H+ [mitochondria] + NADPH [mitochondria] + homovanillate [mitochondria]
   Genes: ALDH3B2

239. 3-Methoxy-4-Hydroxyphenylacetaldehyde:NADP+ Oxidoreductase Tyrosine Metabolism (No4)
   7.1592e-06 prot_P47895 [extracellular] + pmet_r0755 [mitochondria] => 2 H+ [mitochondria] + NADPH [mitochondria] + homovanillate [mitochondria]
   Genes: ALDH1A3

240. 3-Methoxy-4-Hydroxyphenylacetaldehyde:NAD+ Oxidoreductase Tyrosine Metabolism (reversible) (No2)
   5.2411e-06 prot_P30838 [extracellular] + pmet_r0754_REV [mitochondria] => H2O [mitochondria] + NAD+ [mitochondria] + 3-methoxy-4-hydroxyphenylacetaldehyde [mitochondria]
   Genes: ALDH3A1

241. 3-Methoxy-4-Hydroxyphenylacetaldehyde:NAD+ Oxidoreductase Tyrosine Metabolism (reversible) (No3)
   5.2411e-06 prot_P48448 [extracellular] + pmet_r0754_REV [mitochondria] => H2O [mitochondria] + NAD+ [mitochondria] + 3-methoxy-4-hydroxyphenylacetaldehyde [mitochondria]
   Genes: ALDH3B2

242. 3-Methoxy-4-Hydroxyphenylacetaldehyde:NAD+ Oxidoreductase Tyrosine Metabolism (reversible) (No4)
   5.2411e-06 prot_P47895 [extracellular] + pmet_r0754_REV [mitochondria] => H2O [mitochondria] + NAD+ [mitochondria] + 3-methoxy-4-hydroxyphenylacetaldehyde [mitochondria]
   Genes: ALDH1A3

243. 3-Methoxy-4-Hydroxyphenylacetaldehyde:NAD+ Oxidoreductase Tyrosine Metabolism (No2)
   6.132e-06 prot_P30838 [extracellular] + pmet_r0754 [mitochondria] => 2 H+ [mitochondria] + NADH [mitochondria] + homovanillate [mitochondria]
   Genes: ALDH3A1

244. 3-Methoxy-4-Hydroxyphenylacetaldehyde:NAD+ Oxidoreductase Tyrosine Metabolism (No3)
   6.132e-06 prot_P48448 [extracellular] + pmet_r0754 [mitochondria] => 2 H+ [mitochondria] + NADH [mitochondria] + homovanillate [mitochondria]
   Genes: ALDH3B2

245. 3-Methoxy-4-Hydroxyphenylacetaldehyde:NAD+ Oxidoreductase Tyrosine Metabolism (No4)
   6.132e-06 prot_P47895 [extracellular] + pmet_r0754 [mitochondria] => 2 H+ [mitochondria] + NADH [mitochondria] + homovanillate [mitochondria]
   Genes: ALDH1A3

246. 3-Methoxy-4-Hydroxyphenylglycolaldehyde:NAD+ Oxidoreductase Tyrosine Metabolism (arm)
   H2O + NAD+ + 3-methoxy-4-hydroxyphenylglycolaldehyde => pmet_r0756  (mitochondria)
   Genes: ALDH3B1 or ALDH3A1 or ALDH3B2 or ALDH1A3

247. 3-Methoxy-4-Hydroxyphenylglycolaldehyde:NAD+ Oxidoreductase Tyrosine Metabolism (No1)
   6.132e-06 prot_P43353 [extracellular] + pmet_r0756 [mitochondria] => 2 H+ [mitochondria] + NADH [mitochondria] + vanillylmandelate [mitochondria]
   Genes: ALDH3B1

248. 3-Methoxy-4-Hydroxyphenylglycolaldehyde:NAD+ Oxidoreductase Tyrosine Metabolism (reversible) (arm)
   2 H+ + NADH + vanillylmandelate => pmet_r0756_REV  (mitochondria)
   Genes: ALDH3B1 or ALDH3A1 or ALDH3B2 or ALDH1A3

249. 3-Methoxy-4-Hydroxyphenylglycolaldehyde:NAD+ Oxidoreductase Tyrosine Metabolism (reversible) (No1)
   5.2411e-06 prot_P43353 [extracellular] + pmet_r0756_REV [mitochondria] => H2O [mitochondria] + NAD+ [mitochondria] + 3-methoxy-4-hydroxyphenylglycolaldehyde [mitochondria]
   Genes: ALDH3B1

250. 3-Methoxy-4-Hydroxyphenylglycolaldehyde:NADP+ Oxidoreductase Tyrosine Metabolism (arm)
   H2O + NADP+ + 3-methoxy-4-hydroxyphenylglycolaldehyde => pmet_r0757  (mitochondria)
   Genes: ALDH3B1 or ALDH3A1 or ALDH3B2 or ALDH1A3

251. 3-Methoxy-4-Hydroxyphenylglycolaldehyde:NADP+ Oxidoreductase Tyrosine Metabolism (No1)
   7.1592e-06 prot_P43353 [extracellular] + pmet_r0757 [mitochondria] => 2 H+ [mitochondria] + NADPH [mitochondria] + vanillylmandelate [mitochondria]
   Genes: ALDH3B1

252. 3-Methoxy-4-Hydroxyphenylglycolaldehyde:NADP+ Oxidoreductase Tyrosine Metabolism (No2)
   7.1592e-06 prot_P30838 [extracellular] + pmet_r0757 [mitochondria] => 2 H+ [mitochondria] + NADPH [mitochondria] + vanillylmandelate [mitochondria]
   Genes: ALDH3A1

253. 3-Methoxy-4-Hydroxyphenylglycolaldehyde:NADP+ Oxidoreductase Tyrosine Metabolism (No3)
   7.1592e-06 prot_P48448 [extracellular] + pmet_r0757 [mitochondria] => 2 H+ [mitochondria] + NADPH [mitochondria] + vanillylmandelate [mitochondria]
   Genes: ALDH3B2

254. 3-Methoxy-4-Hydroxyphenylglycolaldehyde:NADP+ Oxidoreductase Tyrosine Metabolism (No4)
   7.1592e-06 prot_P47895 [extracellular] + pmet_r0757 [mitochondria] => 2 H+ [mitochondria] + NADPH [mitochondria] + vanillylmandelate [mitochondria]
   Genes: ALDH1A3

255. 3-Methoxy-4-Hydroxyphenylglycolaldehyde:NAD+ Oxidoreductase Tyrosine Metabolism (reversible) (No2)
   5.2411e-06 prot_P30838 [extracellular] + pmet_r0756_REV [mitochondria] => H2O [mitochondria] + NAD+ [mitochondria] + 3-methoxy-4-hydroxyphenylglycolaldehyde [mitochondria]
   Genes: ALDH3A1

256. 3-Methoxy-4-Hydroxyphenylglycolaldehyde:NAD+ Oxidoreductase Tyrosine Metabolism (reversible) (No3)
   5.2411e-06 prot_P48448 [extracellular] + pmet_r0756_REV [mitochondria] => H2O [mitochondria] + NAD+ [mitochondria] + 3-methoxy-4-hydroxyphenylglycolaldehyde [mitochondria]
   Genes: ALDH3B2

257. 3-Methoxy-4-Hydroxyphenylglycolaldehyde:NAD+ Oxidoreductase Tyrosine Metabolism (reversible) (No4)
   5.2411e-06 prot_P47895 [extracellular] + pmet_r0756_REV [mitochondria] => H2O [mitochondria] + NAD+ [mitochondria] + 3-methoxy-4-hydroxyphenylglycolaldehyde [mitochondria]
   Genes: ALDH1A3

258. 3-Methoxy-4-Hydroxyphenylglycolaldehyde:NAD+ Oxidoreductase Tyrosine Metabolism (No2)
   6.132e-06 prot_P30838 [extracellular] + pmet_r0756 [mitochondria] => 2 H+ [mitochondria] + NADH [mitochondria] + vanillylmandelate [mitochondria]
   Genes: ALDH3A1

259. 3-Methoxy-4-Hydroxyphenylglycolaldehyde:NAD+ Oxidoreductase Tyrosine Metabolism (No3)
   6.132e-06 prot_P48448 [extracellular] + pmet_r0756 [mitochondria] => 2 H+ [mitochondria] + NADH [mitochondria] + vanillylmandelate [mitochondria]
   Genes: ALDH3B2

260. 3-Methoxy-4-Hydroxyphenylglycolaldehyde:NAD+ Oxidoreductase Tyrosine Metabolism (No4)
   6.132e-06 prot_P47895 [extracellular] + pmet_r0756 [mitochondria] => 2 H+ [mitochondria] + NADH [mitochondria] + vanillylmandelate [mitochondria]
   Genes: ALDH1A3

261. Uroporphyrinogen I Carboxy-Lyase (No1)
   4 H+ + uroporphyrinogen I + 0.00087627 prot_P06132 => 4 CO2 + coproporphyrinogen I  (extracellular)
   Genes: UROD

262. Uroporphyrinogen I Carboxy-Lyase (reversible) (No1)
   4 CO2 + coproporphyrinogen I + 0.00087627 prot_P06132 => 4 H+ + uroporphyrinogen I  (extracellular)
   Genes: UROD

263. Hydroxysteroid (17-Beta) Dehydrogenase 7 (No1)
   3 H+ [endoplasmic reticulum] + NADP+ [endoplasmic reticulum] + 3-keto-4-methylzymosterol [endoplasmic reticulum] + 4.7893e-05 prot_P56937 [extracellular] => NADPH [endoplasmic reticulum] + 4alpha-methylzymosterol [endoplasmic reticulum]
   Genes: HSD17B7

264. Hydroxysteroid (17-Beta) Dehydrogenase 7 (reversible) (No1)
   NADPH [endoplasmic reticulum] + 4alpha-methylzymosterol [endoplasmic reticulum] + 0.00038052 prot_P56937 [extracellular] => 3 H+ [endoplasmic reticulum] + NADP+ [endoplasmic reticulum] + 3-keto-4-methylzymosterol [endoplasmic reticulum]
   Genes: HSD17B7

265. 2-Deoxyuridine 5-Diphosphate:Oxidized-Thioredoxin 2-Oxidoreductase (No1)
   dADP [mitochondria] + H2O [mitochondria] + mitooxidized thioredoxin [mitochondria] + 0.00095785 prot_Q7LG56 [extracellular] + 0.00095785 prot_P23921 [extracellular] + 0.00095785 prot_P31350 [extracellular] => ADP [mitochondria] + thioredoxin [mitochondria]
   Genes: RRM2B and RRM1 and RRM2

266. NADPH:Oxidized-Thioredoxin Oxidoreductase (arm)
   NADP+ + thioredoxin => pmet_r1433  (mitochondria)
   Genes: TXNRD2 or TXNRD1

267. NADPH:Oxidized-Thioredoxin Oxidoreductase (No1)
   5.9647e-06 prot_Q9NNW7 [extracellular] + pmet_r1433 [mitochondria] => H+ [mitochondria] + mitooxidized thioredoxin [mitochondria] + NADPH [mitochondria]
   Genes: TXNRD2

268. 2-Deoxyuridine 5-Diphosphate:Oxidized-Thioredoxin 2-Oxidoreductase (No1)
   dGDP [mitochondria] + H2O [mitochondria] + mitooxidized thioredoxin [mitochondria] + 0.00095785 prot_Q7LG56 [extracellular] + 0.00095785 prot_P23921 [extracellular] + 0.00095785 prot_P31350 [extracellular] => GDP [mitochondria] + thioredoxin [mitochondria]
   Genes: RRM2B and RRM1 and RRM2

269. NADPH:Oxidized-Thioredoxin Oxidoreductase (No2)
   5.9647e-06 prot_Q16881 [extracellular] + pmet_r1433 [mitochondria] => H+ [mitochondria] + mitooxidized thioredoxin [mitochondria] + NADPH [mitochondria]
   Genes: TXNRD1

270. Dihydrolipoyl Dehydrogenase (No1)
   H+ + H2O2 + thiocyanate + 4.5314e-05 prot_P22079 => H2O + hypothiocyanite  (extracellular)
   Genes: LPO

271. Dihydrolipoyl Dehydrogenase (reversible) (No1)
   H2O + hypothiocyanite + 2.0425e-05 prot_P22079 => H+ + H2O2 + thiocyanate  (extracellular)
   Genes: LPO

272. Dihydrolipoyl Dehydrogenase (arm)
   H+ + H2O2 + thiocyanate => pmet_RE0702L  (lysosome)
   Genes: MPO or PRDX6

273. Dihydrolipoyl Dehydrogenase (No1)
   8.6806e-07 prot_P05164 [extracellular] + pmet_RE0702L [lysosome] => H2O [lysosome] + hypothiocyanite [lysosome]
   Genes: MPO

274. Dihydrolipoyl Dehydrogenase (reversible) (arm)
   H2O + hypothiocyanite => pmet_RE0702L_REV  (lysosome)
   Genes: MPO or PRDX6

275. Dihydrolipoyl Dehydrogenase (reversible) (No1)
   8.6806e-07 prot_P05164 [extracellular] + pmet_RE0702L_REV [lysosome] => H+ [lysosome] + H2O2 [lysosome] + thiocyanate [lysosome]
   Genes: MPO

276. Dihydrolipoyl Dehydrogenase (reversible) (No2)
   1.3275e-08 prot_P30041 [extracellular] + pmet_RE0702L_REV [lysosome] => H+ [lysosome] + H2O2 [lysosome] + thiocyanate [lysosome]
   Genes: PRDX6

277. Dihydrolipoyl Dehydrogenase (No2)
   2.9026e-07 prot_P30041 [extracellular] + pmet_RE0702L [lysosome] => H2O [lysosome] + hypothiocyanite [lysosome]
   Genes: PRDX6

278. Dihydrolipoyl Dehydrogenase (arm)
   H+ + H2O2 + thiocyanate => pmet_RE0702M  (mitochondria)
   Genes: BCKDHB or DLD or BCKDHA

279. Dihydrolipoyl Dehydrogenase (No1)
   2.9551e-05 prot_P21953 [extracellular] + pmet_RE0702M [mitochondria] => H2O [mitochondria] + hypothiocyanite [mitochondria]
   Genes: BCKDHB

280. Dihydrolipoyl Dehydrogenase (reversible) (arm)
   H2O + hypothiocyanite => pmet_RE0702M_REV  (mitochondria)
   Genes: BCKDHB or DLD or BCKDHA

281. Dihydrolipoyl Dehydrogenase (reversible) (No1)
   2.9551e-05 prot_P21953 [extracellular] + pmet_RE0702M_REV [mitochondria] => H+ [mitochondria] + H2O2 [mitochondria] + thiocyanate [mitochondria]
   Genes: BCKDHB

282. Dihydrolipoyl Dehydrogenase (reversible) (No2)
   3.0899e-07 prot_P09622 [extracellular] + pmet_RE0702M_REV [mitochondria] => H+ [mitochondria] + H2O2 [mitochondria] + thiocyanate [mitochondria]
   Genes: DLD

283. Dihydrolipoyl Dehydrogenase (reversible) (No3)
   2.9551e-05 prot_P12694 [extracellular] + pmet_RE0702M_REV [mitochondria] => H+ [mitochondria] + H2O2 [mitochondria] + thiocyanate [mitochondria]
   Genes: BCKDHA

284. Dihydrolipoyl Dehydrogenase (No2)
   3.0899e-07 prot_P09622 [extracellular] + pmet_RE0702M [mitochondria] => H2O [mitochondria] + hypothiocyanite [mitochondria]
   Genes: DLD

285. Dihydrolipoyl Dehydrogenase (No3)
   2.9551e-05 prot_P12694 [extracellular] + pmet_RE0702M [mitochondria] => H2O [mitochondria] + hypothiocyanite [mitochondria]
   Genes: BCKDHA

286. Dihydrolipoyl Dehydrogenase (No1)
   H+ [nucleus] + H2O2 [nucleus] + thiocyanate [nucleus] + 8.6806e-07 prot_P05164 [extracellular] => H2O [nucleus] + hypothiocyanite [nucleus]
   Genes: MPO

287. Dihydrolipoyl Dehydrogenase (reversible) (No1)
   H2O [nucleus] + hypothiocyanite [nucleus] + 8.6806e-07 prot_P05164 [extracellular] => H+ [nucleus] + H2O2 [nucleus] + thiocyanate [nucleus]
   Genes: MPO

288. RE0936E (No1)
   H2O + beta-casomorphin + 4.0611e-08 prot_Q9BYF1 => isoleucine + beta-casomorphin (1-6)  (extracellular)
   Genes: ACE2

289. RE0936E (reversible) (No1)
   isoleucine + beta-casomorphin (1-6) + 4.0611e-08 prot_Q9BYF1 => H2O + beta-casomorphin  (extracellular)
   Genes: ACE2

290. RE0937E (reversible) (No1)
   isoleucine + neocasomorphin (1-5) + 4.0611e-08 prot_Q9BYF1 => H2O + neocasomorphin  (extracellular)
   Genes: ACE2

291. RE0937E (No1)
   H2O + neocasomorphin + 4.0611e-08 prot_Q9BYF1 => isoleucine + neocasomorphin (1-5)  (extracellular)
   Genes: ACE2

292. RE0938E (No1)
   H2O + apelin-13 + 4.0611e-08 prot_Q9BYF1 => phenylalanine + apelin-(1-12)  (extracellular)
   Genes: ACE2

293. RE0938E (reversible) (No1)
   phenylalanine + apelin-(1-12) + 4.0611e-08 prot_Q9BYF1 => H2O + apelin-13  (extracellular)
   Genes: ACE2

294. Chymase (reversible) (No1)
   leucine + phenylalanine + kinetensin 1-7 + 5.787e-07 prot_P23946 => 2 H2O + kinetensin  (extracellular)
   Genes: CMA1

295. Chymase (No1)
   2 H2O + kinetensin + 5.787e-07 prot_P23946 => leucine + phenylalanine + kinetensin 1-7  (extracellular)
   Genes: CMA1

296. Carboxypeptidase A (reversible) (arm)
   leucine + kinetensin 1-8 => pmet_RE2270E_REV  (extracellular)
   Genes: CPA1 or CPA2 or CPA5 or CPA6

297. Carboxypeptidase A (reversible) (No1)
   3.6216e-07 prot_P15085 + pmet_RE2270E_REV => H2O + kinetensin  (extracellular)
   Genes: CPA1

298. Carboxypeptidase A (arm)
   H2O + kinetensin => pmet_RE2270E  (extracellular)
   Genes: CPA1 or CPA2 or CPA5 or CPA6

299. Carboxypeptidase A (No1)
   3.6216e-07 prot_P15085 + pmet_RE2270E => leucine + kinetensin 1-8  (extracellular)
   Genes: CPA1

300. Carboxypeptidase A (reversible) (arm)
   leucine + neuromedin N(1-4) => pmet_RE2273E_REV  (extracellular)
   Genes: CPA1 or CPA2 or CPA5 or CPA6

301. Carboxypeptidase A (reversible) (No1)
   3.6216e-07 prot_P15085 + pmet_RE2273E_REV => H2O + neuromedin N  (extracellular)
   Genes: CPA1

302. Carboxypeptidase A (arm)
   H2O + neuromedin N => pmet_RE2273E  (extracellular)
   Genes: CPA1 or CPA2 or CPA5 or CPA6

303. Carboxypeptidase A (No1)
   3.6216e-07 prot_P15085 + pmet_RE2273E => leucine + neuromedin N(1-4)  (extracellular)
   Genes: CPA1

304. Carboxypeptidase A (No2)
   3.0762e-06 prot_P48052 + pmet_RE2273E => leucine + neuromedin N(1-4)  (extracellular)
   Genes: CPA2

305. Carboxypeptidase A (No3)
   4.0611e-08 prot_Q8WXQ8 + pmet_RE2273E => leucine + neuromedin N(1-4)  (extracellular)
   Genes: CPA5

306. Carboxypeptidase A (No4)
   4.0611e-08 prot_Q8N4T0 + pmet_RE2273E => leucine + neuromedin N(1-4)  (extracellular)
   Genes: CPA6

307. Carboxypeptidase A (reversible) (No2)
   3.0762e-06 prot_P48052 + pmet_RE2273E_REV => H2O + neuromedin N  (extracellular)
   Genes: CPA2

308. Carboxypeptidase A (reversible) (No3)
   4.0611e-08 prot_Q8WXQ8 + pmet_RE2273E_REV => H2O + neuromedin N  (extracellular)
   Genes: CPA5

309. Carboxypeptidase A (reversible) (No4)
   4.0611e-08 prot_Q8N4T0 + pmet_RE2273E_REV => H2O + neuromedin N  (extracellular)
   Genes: CPA6

310. Carboxypeptidase A (No2)
   3.0762e-06 prot_P48052 + pmet_RE2270E => leucine + kinetensin 1-8  (extracellular)
   Genes: CPA2

311. Carboxypeptidase A (No3)
   4.0611e-08 prot_Q8WXQ8 + pmet_RE2270E => leucine + kinetensin 1-8  (extracellular)
   Genes: CPA5

312. Carboxypeptidase A (No4)
   4.0611e-08 prot_Q8N4T0 + pmet_RE2270E => leucine + kinetensin 1-8  (extracellular)
   Genes: CPA6

313. Carboxypeptidase A (reversible) (No2)
   3.0762e-06 prot_P48052 + pmet_RE2270E_REV => H2O + kinetensin  (extracellular)
   Genes: CPA2

314. Carboxypeptidase A (reversible) (No3)
   4.0611e-08 prot_Q8WXQ8 + pmet_RE2270E_REV => H2O + kinetensin  (extracellular)
   Genes: CPA5

315. Carboxypeptidase A (reversible) (No4)
   4.0611e-08 prot_Q8N4T0 + pmet_RE2270E_REV => H2O + kinetensin  (extracellular)
   Genes: CPA6

316. Neurolysin (No1)
   H2O [mitochondria] + neurotensin [mitochondria] + 5.5556e-05 prot_Q9BYT8 [extracellular] => neurotensin 1-10 [mitochondria] + neurotensin 11-13 [mitochondria]
   Genes: NLN

317. Neurolysin (reversible) (No1)
   neurotensin 1-10 [mitochondria] + neurotensin 11-13 [mitochondria] + 2.3343e-05 prot_Q9BYT8 [extracellular] => H2O [mitochondria] + neurotensin [mitochondria]
   Genes: NLN

318. 2',3'-Cyclic-Nucleotide 3'-Phosphodiesterase (No1)
   H2O + 2,3-cyclic-UMP + 8.3333e-08 prot_P09543 => H+ + 3-UMP  (extracellular)
   Genes: CNP

319. 2',3'-Cyclic-Nucleotide 3'-Phosphodiesterase (reversible) (No1)
   H+ + 3-UMP + 8.3333e-08 prot_P09543 => H2O + 2,3-cyclic-UMP  (extracellular)
   Genes: CNP

320. Tripeptidyl-Peptidase I (No1)
   H2O [lysosome] + neuromedin B [lysosome] + 6.6677e-06 prot_O14773 [extracellular] => neuromedin B(1-3) [lysosome] + neuromedin B(4-10) [lysosome]
   Genes: TPP1

321. Tripeptidyl-Peptidase I (reversible) (No1)
   neuromedin B(1-3) [lysosome] + neuromedin B(4-10) [lysosome] + 6.6677e-06 prot_O14773 [extracellular] => H2O [lysosome] + neuromedin B [lysosome]
   Genes: TPP1

322. Peptidyl-Dipeptidase A (arm)
   H2O + N-acetyl-seryl-aspartyl-lysyl-proline => pmet_RE2445E  (extracellular)
   Genes: ACE2 or ACE

323. Peptidyl-Dipeptidase A (No1)
   4.0611e-08 prot_Q9BYF1 + pmet_RE2445E => N-acetyl-seryl-aspartate + lysyl-proline  (extracellular)
   Genes: ACE2

324. Peptidyl-Dipeptidase A (reversible) (arm)
   N-acetyl-seryl-aspartate + lysyl-proline => pmet_RE2445E_REV  (extracellular)
   Genes: ACE2 or ACE

325. Peptidyl-Dipeptidase A (reversible) (No1)
   4.0611e-08 prot_Q9BYF1 + pmet_RE2445E_REV => H2O + N-acetyl-seryl-aspartyl-lysyl-proline  (extracellular)
   Genes: ACE2

326. Peptidyl-Dipeptidase A (reversible) (No2)
   4.6764e-07 prot_P12821 + pmet_RE2445E_REV => H2O + N-acetyl-seryl-aspartyl-lysyl-proline  (extracellular)
   Genes: ACE

327. Peptidyl-Dipeptidase A (No2)
   4.6764e-07 prot_P12821 + pmet_RE2445E => N-acetyl-seryl-aspartate + lysyl-proline  (extracellular)
   Genes: ACE

328. Peroxidase (No1)
   chloride + H+ + H2O2 + 4.5314e-05 prot_P22079 => H2O + hypochlorite  (extracellular)
   Genes: LPO

329. Peroxidase (No1)
   H+ + nitrite + hypochlorite + 2.0425e-05 prot_P22079 => H2O + nitryl-chloride  (extracellular)
   Genes: LPO

330. Peroxidase (reversible) (No1)
   H2O + nitryl-chloride + 2.0425e-05 prot_P22079 => H+ + nitrite + hypochlorite  (extracellular)
   Genes: LPO

331. Peroxidase (reversible) (No1)
   H2O + hypochlorite + 2.0425e-05 prot_P22079 => chloride + H+ + H2O2  (extracellular)
   Genes: LPO

332. Peroxidase (arm)
   H+ + H2O2 + chloride => pmet_RE2513L  (lysosome)
   Genes: MPO or PRDX6

333. Peroxidase (No1)
   8.6806e-07 prot_P05164 [extracellular] + pmet_RE2513L [lysosome] => H2O [lysosome] + hypochlorite [lysosome]
   Genes: MPO

334. Peroxidase (arm)
   H+ + hypochlorite + nitrite => pmet_RE2514L  (lysosome)
   Genes: MPO or PRDX6

335. Peroxidase (No1)
   0.00039683 prot_P05164 [extracellular] + pmet_RE2514L [lysosome] => H2O [lysosome] + nitryl-chloride [lysosome]
   Genes: MPO

336. Peroxidase (reversible) (arm)
   H2O + nitryl-chloride => pmet_RE2514L_REV  (lysosome)
   Genes: MPO or PRDX6

337. Peroxidase (reversible) (No1)
   8.6806e-07 prot_P05164 [extracellular] + pmet_RE2514L_REV [lysosome] => H+ [lysosome] + hypochlorite [lysosome] + nitrite [lysosome]
   Genes: MPO

338. Peroxidase (reversible) (arm)
   H2O + hypochlorite => pmet_RE2513L_REV  (lysosome)
   Genes: MPO or PRDX6

339. Peroxidase (reversible) (No1)
   8.6806e-07 prot_P05164 [extracellular] + pmet_RE2513L_REV [lysosome] => H+ [lysosome] + H2O2 [lysosome] + chloride [lysosome]
   Genes: MPO

340. Peroxidase (reversible) (No2)
   1.3275e-08 prot_P30041 [extracellular] + pmet_RE2513L_REV [lysosome] => H+ [lysosome] + H2O2 [lysosome] + chloride [lysosome]
   Genes: PRDX6

341. Peroxidase (reversible) (No2)
   1.3275e-08 prot_P30041 [extracellular] + pmet_RE2514L_REV [lysosome] => H+ [lysosome] + hypochlorite [lysosome] + nitrite [lysosome]
   Genes: PRDX6

342. Peroxidase (No2)
   1.3275e-08 prot_P30041 [extracellular] + pmet_RE2514L [lysosome] => H2O [lysosome] + nitryl-chloride [lysosome]
   Genes: PRDX6

343. Peroxidase (No2)
   2.9026e-07 prot_P30041 [extracellular] + pmet_RE2513L [lysosome] => H2O [lysosome] + hypochlorite [lysosome]
   Genes: PRDX6

344. Peroxidase (No1)
   H+ [nucleus] + H2O2 [nucleus] + chloride [nucleus] + 8.6806e-07 prot_P05164 [extracellular] => H2O [nucleus] + hypochlorite [nucleus]
   Genes: MPO

345. Peroxidase (No1)
   H+ [nucleus] + hypochlorite [nucleus] + nitrite [nucleus] + 0.00039683 prot_P05164 [extracellular] => H2O [nucleus] + nitryl-chloride [nucleus]
   Genes: MPO

346. Peroxidase (reversible) (No1)
   H2O [nucleus] + nitryl-chloride [nucleus] + 8.6806e-07 prot_P05164 [extracellular] => H+ [nucleus] + hypochlorite [nucleus] + nitrite [nucleus]
   Genes: MPO

347. Peroxidase (reversible) (No1)
   H2O [nucleus] + hypochlorite [nucleus] + 8.6806e-07 prot_P05164 [extracellular] => H+ [nucleus] + H2O2 [nucleus] + chloride [nucleus]
   Genes: MPO

348. Beta-Glucuronidase (No1)
   H2O + gamma-CEHC-glucuronide + 1.0064e-06 prot_Q9UEF7 => H+ + glucuronate + gamma-carboxyethyl-hydroxychroman  (extracellular)
   Genes: KL

349. Beta-Glucuronidase (reversible) (No1)
   H+ + glucuronate + gamma-carboxyethyl-hydroxychroman + 1.0064e-06 prot_Q9UEF7 => H2O + gamma-CEHC-glucuronide  (extracellular)
   Genes: KL

350. Beta-Glucuronidase (reversible) (No1)
   H+ + glucuronate + 3-carboxy-alpha-chromanol + 1.0064e-06 prot_Q9UEF7 => H2O + alpha-CEHC-glucuronide  (extracellular)
   Genes: KL

351. Beta-Glucuronidase (No1)
   H2O + alpha-CEHC-glucuronide + 1.0064e-06 prot_Q9UEF7 => H+ + glucuronate + 3-carboxy-alpha-chromanol  (extracellular)
   Genes: KL

352. Beta-Glucuronidase (No1)
   H2O [lysosome] + gamma-CEHC-glucuronide [lysosome] + 1.0064e-06 prot_P08236 [extracellular] => glucuronate [lysosome] + H+ [lysosome] + gamma-carboxyethyl-hydroxychroman [lysosome]
   Genes: GUSB

353. Beta-Glucuronidase (reversible) (No1)
   glucuronate [lysosome] + H+ [lysosome] + gamma-carboxyethyl-hydroxychroman [lysosome] + 1.0064e-06 prot_P08236 [extracellular] => H2O [lysosome] + gamma-CEHC-glucuronide [lysosome]
   Genes: GUSB

354. Beta-Glucuronidase (reversible) (No1)
   glucuronate [lysosome] + H+ [lysosome] + 3-carboxy-alpha-chromanol [lysosome] + 1.0064e-06 prot_P08236 [extracellular] => H2O [lysosome] + alpha-CEHC-glucuronide [lysosome]
   Genes: GUSB

355. Beta-Glucuronidase (No1)
   H2O [lysosome] + alpha-CEHC-glucuronide [lysosome] + 1.0064e-06 prot_P08236 [extracellular] => glucuronate [lysosome] + H+ [lysosome] + 3-carboxy-alpha-chromanol [lysosome]
   Genes: GUSB

Boundary reactions, extracellular, leaves the system: PI pool; 12(S)-HHT; 5-S-glutathionyl-L-dopa; 5-S-Cysteinylglycine Dopa; 5-S-cysteinyldopa; Galactosyl Glucosyl Ceramide; GA1; GM1alpha; GM2alpha; Ganglioside Gm1; N-Acetyl-Beta-D-Galactosaminyl-(1->4)-[Alpha-N-Acetylneuraminosyl-(2->3)]-Beta-D-Galactosyl-Beta-D-Glucosyl-(1<->1)-Ceramide Anion; GM1b; GD1b; GT1b; NADH.

Boundary reactions, extracellular, enters the system: PI pool; 12(S)-HHT; 5-S-glutathionyl-L-dopa; 5-S-Cysteinylglycine Dopa; 5-S-cysteinyldopa; Galactosyl Glucosyl Ceramide; GA1; GM1alpha; GM2alpha; Ganglioside Gm1; N-Acetyl-Beta-D-Galactosaminyl-(1->4)-[Alpha-N-Acetylneuraminosyl-(2->3)]-Beta-D-Galactosyl-Beta-D-Glucosyl-(1<->1)-Ceramide Anion; GM1b; GD1b; GT1b; NADH.